Cardiolipin Biosynthesis CL(18:2(9Z,12Z)/22:5(4Z,7Z,10Z,13Z,16Z)/22:5(4Z,7Z,10Z,13Z,16Z)/20:3(11Z,14Z,17Z)) (SMP0218644)

Organism: Homo sapiens
Category: Metabolite Pathway / Metabolic

Description:
Cardiolipin (CL) is an important component of the inner mitochondrial membrane where it constitutes about 20% of the total lipid composition. It is essential for the optimal function of numerous enzymes that are involved in mitochondrial energy metabolism (Wikipedia). Cardiolipin biosynthesis occurs mainly in the mitochondria, but there also exists an alternative synthesis route for CDP-diacylglycerol that takes place in the endoplasmic reticulum. This second route may supplement this pathway. All membrane-localized enzymes are coloured dark green in the image. First, dihydroxyacetone phosphate (or glycerone phosphate) from glycolysis is used by the cytosolic enzyme glycerol-3-phosphate dehydrogenase [NAD(+)] to synthesize sn-glycerol 3-phosphate. Second, the mitochondrial outer membrane enzyme glycerol-3-phosphate acyltransferase esterifies an acyl-group to the sn-1 position of sn-glycerol 3-phosphate to form 1-acyl-sn-glycerol 3-phosphate (lysophosphatidic acid or LPA). Third, the enzyme 1-acyl-sn-glycerol-3-phosphate acyltransferase converts LPA into phosphatidic acid (PA or 1,2-diacyl-sn-glycerol 3-phosphate) by esterifying an acyl-group to the sn-2 position of the glycerol backbone. PA is then transferred to the inner mitochondrial membrane to continue cardiolipin synthesis. Fourth, magnesium-dependent phosphatidate cytidylyltransferase catalyzes the conversion of PA into CDP-diacylglycerol. Fifth, CDP-diacylglycerol--glycerol-3-phosphate 3-phosphatidyltransferase synthesizes phosphatidylglycerophosphate (PGP). Sixth, phosphatidylglycerophosphatase and protein-tyrosine phosphatase dephosphorylates PGP to form phosphatidylglycerol (PG). Last, cardiolipin synthase catalyzes the synthesis of cardiolipin by transferring a phosphatidyl group from a second CDP-diacylglycerol to PG. It requires a divalent metal cation cofactor.

References:
PMID 16678169, PMID 21173190, PMID 22409430, PMID 18238778, PMID 16460752, PMID 24549054, PMID 7772607, PMID 14702039, PMID 17974005